Pathway: Carbon fixation pathways in prokaryotes - Actinoplanes sp. L3-i22
KEGG pathway actl00720
Organism: Actinoplanes sp. L3-i22 (Prokaryotes > Bacteria > Actinomycetota > Actinoplanes)
The steps and any description are KEGG's general ones. This genome's genes are matched to them by orthology.
Only part of this genome's gene assignments is listed here.
Class: Metabolism > Energy metabolism

Phosphate acetyltransferase-acetate kinase pathway, acetyl-CoA => acetate (module M00579, complete in this genome)
1. Acetyl-CoA <=> Acetyl phosphate. Acetyl-CoA + Orthophosphate <=> CoA + Acetyl phosphate (R00230, EC 2.3.1.8). Catalysed by phosphate acetyltransferase: pta (L3i22_098700).
2. Acetyl phosphate <=> Acetate. ATP + Acetate <=> ADP + Acetyl phosphate (R00315, EC 2.7.2.1). Catalysed by acetate kinase: ackA (L3i22_098710).

Reductive citrate cycle (Arnon-Buchanan cycle) (module M00173, partly present)
1. Acetyl-CoA => Pyruvate. 2 Reduced ferredoxin + Acetyl-CoA + CO2 + 2 H+ <=> 2 Oxidized ferredoxin + Pyruvate + CoA (R01196, EC 1.2.7.1, 1.2.7.11). Catalysed by 2-oxoglutarate/2-oxoacid ferredoxin oxidoreductase subunit alpha: L3i22_101840; 2-oxoglutarate/2-oxoacid ferredoxin oxidoreductase subunit beta: L3i22_101850; pyruvate-ferredoxin/flavodoxin oxidoreductase: nifJ-1 (L3i22_045300). Alternatively: Pyruvate + CoA + Oxidized flavodoxin <=> Acetyl-CoA + CO2 + Reduced flavodoxin (R10866, EC 1.2.8.1). Catalysed by pyruvate-ferredoxin/flavodoxin oxidoreductase: nifJ-1.
2. Pyruvate => Phosphoenolpyruvate. ATP + Pyruvate + Orthophosphate <=> AMP + Phosphoenolpyruvate + Diphosphate (R00206, EC 2.7.9.1). Catalysed by pyruvate, orthophosphate dikinase: L3i22_028430, L3i22_050820.
3. Phosphoenolpyruvate => Oxaloacetate. Orthophosphate + Oxaloacetate <=> H2O + Phosphoenolpyruvate + CO2 (R00345, EC 4.1.1.31). Catalysed by phosphoenolpyruvate carboxylase: ppc (L3i22_007820).
4. Oxaloacetate => (S)-Malate. (S)-Malate + NAD+ <=> Oxaloacetate + NADH + H+ (R00342, EC 1.1.1.37). Catalysed by malate dehydrogenase: mdh (L3i22_026000).
5. (S)-Malate <=> Fumarate. (S)-Malate <=> Fumarate + H2O (R01082, EC 4.2.1.2). Catalysed by fumarate hydratase, class I: L3i22_103550; fumarate hydratase, class II: fumC (L3i22_103520).
6. Fumarate <=> Succinate. Quinone + Succinate <=> Hydroquinone + Fumarate (R02164, EC 1.3.5.1). Catalysed by succinate dehydrogenase flavoprotein subunit: sdhA (L3i22_016740), sdhA (L3i22_099780); succinate dehydrogenase iron-sulfur subunit: sdhB (L3i22_016730), L3i22_099790; succinate dehydrogenase cytochrome b subunit: L3i22_016750.
7. Succinate => Succinyl-CoA. ATP + Succinate + CoA <=> ADP + Orthophosphate + Succinyl-CoA (R00405, EC 6.2.1.5). Catalysed by succinyl-CoA synthetase alpha subunit: L3i22_007460; succinyl-CoA synthetase beta subunit: sucC1 (L3i22_007450).
8. Succinyl-CoA => 2-Oxoglutarate. 2 Reduced ferredoxin + Succinyl-CoA + CO2 + 2 H+ <=> 2 Oxidized ferredoxin + 2-Oxoglutarate + CoA (R01197, EC 1.2.7.11, 1.2.7.3). Catalysed by 2-oxoglutarate/2-oxoacid ferredoxin oxidoreductase subunit alpha: L3i22_101840; 2-oxoglutarate/2-oxoacid ferredoxin oxidoreductase subunit beta: L3i22_101850.
9. 2-Oxoglutarate => Isocitrate. Isocitrate + NADP+ <=> 2-Oxoglutarate + CO2 + NADPH + H+ (R00267, EC 1.1.1.42). Catalysed by isocitrate dehydrogenase: icd1 (L3i22_007540).
10. Isocitrate => cis-Aconitate. Isocitrate <=> cis-Aconitate + H2O (R01900, EC 4.2.1.3). Catalysed by aconitate hydratase: L3i22_018660.
11. cis-Aconitate => Citrate. Citrate <=> cis-Aconitate + H2O (R01325, EC 4.2.1.3). Catalysed by aconitate hydratase: L3i22_018660.
12. Citrate => (3S)-Citryl-CoA. Reaction R01322.
13. (3S)-Citryl-CoA => Oxaloacetate + Acetyl-CoA. Reaction R00354.

Further reactions
(S)-Methylmalonyl-CoA => (R)-Methylmalonyl-CoA. (R)-Methylmalonyl-CoA <=> (S)-Methylmalonyl-CoA (R02765, EC 5.1.99.1). Catalysed by methylmalonyl-CoA/ethylmalonyl-CoA epimerase: mce (L3i22_097460).
(R)-Methylmalonyl-CoA <=> Succinyl-CoA (R00833, EC 5.4.99.2). Catalysed by methylmalonyl-CoA mutase: L3i22_051430, L3i22_051440.
Acetoacetyl-CoA => Acetyl-CoA. 2 Acetyl-CoA <=> CoA + Acetoacetyl-CoA (R00238, EC 2.3.1.16, 2.3.1.9). Catalysed by acetyl-CoA C-acetyltransferase: atoB (L3i22_008060), L3i22_022180, L3i22_027380, atoB (L3i22_078410), atoB (L3i22_084130), atoB (L3i22_084200), atoB (L3i22_084220), L3i22_097450.
10-Formyltetrahydrofolate => 5,10-Methenyltetrahydrofolate. 5,10-Methenyltetrahydrofolate + H2O <=> 10-Formyltetrahydrofolate + H+ (R01655, EC 3.5.4.9). Catalysed by methylenetetrahydrofolate dehydrogenase (NADP+) / methenyltetrahydrofolate cyclohydrolase: folD (L3i22_094180).
5,10-Methenyltetrahydrofolate => 5,10-Methylenetetrahydrofolate. 5,10-Methylenetetrahydrofolate + NADP+ <=> 5,10-Methenyltetrahydrofolate + NADPH (R01220, EC 1.5.1.5). Catalysed by methylenetetrahydrofolate dehydrogenase (NADP+) / methenyltetrahydrofolate cyclohydrolase: folD.
5,10-Methylenetetrahydrofolate => 5-Methyltetrahydrofolate. 5-Methyltetrahydrofolate + NAD+ <=> 5,10-Methylenetetrahydrofolate + NADH + H+ (R07168, EC 1.5.1.54). Catalysed by methylenetetrahydrofolate reductase (NADH): L3i22_016540, metF (L3i22_065770).
Acetate => Acetyl-CoA. ATP + Acetate + CoA <=> AMP + Diphosphate + Acetyl-CoA (R00235, EC 6.2.1.1). Catalysed by acetyl-CoA synthetase: acsA (L3i22_002610), acs (L3i22_093490).

Modules complete in this genome
Phosphate acetyltransferase-acetate kinase pathway, acetyl-CoA => acetate (M00579)
